Enterobacter-Hormaechei (paromita98/RECONSTRUCTION-OF-GENOME-SCALE-METABOLIC-MODEL): jasmonic acid biosynthesis
Organism: Enterobacter hormaechei
26 reactions and 6 genes.

1. Succinyl-CoA:acetyl-CoA C-acyltransferase, EC 2.3.1.16
   CoA + 3-Oxoadipyl-CoA → Acetyl-CoA + Succinyl-CoA  (cytosol)
   Genes: NZ_CP035385_1_2227437_2228636 or NZ_CP035385_1_3798799_3797633

2. acetyl-CoA:propanoyl-CoA 2-C-acetyltransferase, EC 2.3.1.16
   Acetyl-CoA + Propionyl-CoA ⇌ CoA + 2-Methylacetoacetyl-CoA  (cytosol)
   Genes: NZ_CP035385_1_2227437_2228636 or NZ_CP035385_1_3798799_3797633

3. butanoyl-CoA:acetyl-CoA C-butanoyltransferase, EC 2.3.1.16, 2.3.1.9
   Acetyl-CoA + Butyryl-CoA ⇌ CoA + 3-Oxohexanoyl-CoA  (cytosol)
   Genes: NZ_CP035385_1_2227437_2228636 or NZ_CP035385_1_3798799_3797633

4. Octanoyl-CoA:acetyl-CoA C-acyltransferase, EC 2.3.1.16
   Acetyl-CoA + Octanoyl-CoA ⇌ CoA + 3-Oxodecanoyl-CoA  (cytosol)
   Genes: NZ_CP035385_1_2227437_2228636 or NZ_CP035385_1_3798799_3797633

5. myristoyl-CoA:acetylCoA C-myristoyltransferase, EC 2.3.1.16
   Acetyl-CoA + Myristoyl-CoA ⇌ CoA + 3-Oxopalmitoyl-CoA  (cytosol)
   Genes: NZ_CP035385_1_2227437_2228636 or NZ_CP035385_1_3798799_3797633

6. Decanoyl-CoA:acetyl-CoA C-acyltransferase, EC 2.3.1.16
   Acetyl-CoA + Decanoyl-CoA ⇌ CoA + 3-Oxododecanoyl-CoA  (cytosol)
   Genes: NZ_CP035385_1_2227437_2228636 or NZ_CP035385_1_3798799_3797633

7. Hexanoyl-CoA:acetyl-CoA C-acyltransferase, EC 2.3.1.16
   Acetyl-CoA + Hexanoyl-CoA ⇌ CoA + 3-Oxooctanoyl-CoA  (cytosol)
   Genes: NZ_CP035385_1_2227437_2228636 or NZ_CP035385_1_3798799_3797633

8. rxn03796, EC 2.3.1.16
   CoA + Benzoyl acetyl-CoA ⇌ H+ + Acetyl-CoA + Benzoyl-CoA  (cytosol)
   Genes: NZ_CP035385_1_2227437_2228636 or NZ_CP035385_1_3798799_3797633

9. Acyl-CoA:acetyl-CoA C-acyltransferase, EC 2.3.1.16
   Acetyl-CoA + Acyl-CoA ⇌ CoA + 3-Oxoacyl-CoA  (cytosol)
   Genes: NZ_CP035385_1_2227437_2228636 or NZ_CP035385_1_3798799_3797633

10. Lauroyl-CoA:acetyl-CoA C-acyltransferase, EC 2.3.1.16
   Acetyl-CoA + Lauroyl-CoA ⇌ CoA + 3-Oxotetradecanoyl-CoA  (cytosol)
   Genes: NZ_CP035385_1_2227437_2228636 or NZ_CP035385_1_3798799_3797633

11. rxn07681, EC 2.3.1.16
   Acetyl-CoA + OPC6-CoA ⇌ CoA + 3-Oxo-OPC8-CoA  (cytosol)
   Genes: NZ_CP035385_1_2227437_2228636 or NZ_CP035385_1_3798799_3797633

12. rxn07685, EC 2.3.1.16
   Acetyl-CoA + OPC4-CoA ⇌ CoA + 3-Oxo-OPC6-CoA  (cytosol)
   Genes: NZ_CP035385_1_2227437_2228636 or NZ_CP035385_1_3798799_3797633

13. rxn07689, EC 2.3.1.16
   Acetyl-CoA + (+)-7-Isojasmonic acid CoA ⇌ CoA + 3-Oxo-OPC4-CoA  (cytosol)
   Genes: NZ_CP035385_1_2227437_2228636 or NZ_CP035385_1_3798799_3797633

14. rxn07727, EC 2.3.1.16
   Acetyl-CoA + (4Z,7Z,10Z,13Z,16Z,19Z)-Docosahexaenoyl-CoA ⇌ CoA + (6Z,9Z,12Z,15Z,18Z,21Z)-3-Oxotetracosahexa-6,9,12,15,18,21-enoyl-CoA  (cytosol)
   Genes: NZ_CP035385_1_2227437_2228636 or NZ_CP035385_1_3798799_3797633

15. rxn07743, EC 2.3.1.16
   Acetyl-CoA + (4Z,7Z,10Z,13Z,16Z)-Docosapentaenoyl-CoA ⇌ CoA + (6Z,9Z,12Z,15Z,18Z)-3-Oxotetracosapenta-6,9,12,15,18-enoyl-CoA  (cytosol)
   Genes: NZ_CP035385_1_2227437_2228636 or NZ_CP035385_1_3798799_3797633

16. 7-methyl-3-oxo-6-octenoyl-CoA:acetyl-CoA C-acyltransferase, EC 2.3.1.16
   CoA + 7-Methyl-3-oxo-6-octenoyl-CoA ⇌ Acetyl-CoA + 5-Methylhex-4-enoyl-CoA  (cytosol)
   Genes: NZ_CP035385_1_2227437_2228636 or NZ_CP035385_1_3798799_3797633

17. 3-methylcrotonyl-CoA:acetyl-CoA C-acyltransferase, EC 2.3.1.16
   CoA + 5-Methyl-3-oxo-4-hexenoyl-CoA ⇌ H+ + Acetyl-CoA + Dimethylacryloyl-CoA  (cytosol)
   Genes: NZ_CP035385_1_2227437_2228636 or NZ_CP035385_1_3798799_3797633

18. 8-[(1R,2R)-3-oxo-2-{(Z)-pent-2-enyl}cyclopentyl]octanoate:NADP+ 4-oxidoreductase, EC 1.3.1.42
   NADP + OPC-8:0 ⇌ H+ + NADPH + 12-OPDA  (cytosol)
   Genes: NZ_CP035385_1_2024501_2023371 or NZ_CP035386_1_30281_29184

19. acetyl-CoA C-acyltransferase, putative / 3-ketoacyl-CoA thiolase, putative, EC 2.3.1.16
   CoA + 3alpha,7alpha-Dihydroxy-5beta-24-oxocholestanoyl-CoA → Propionyl-CoA + Chenodeoxyglycocholoyl-CoA  (cytosol)
   Genes: NZ_CP035385_1_2227437_2228636 or NZ_CP035385_1_3798799_3797633

20. Acyl-CoA hydrolase, EC 3.1.2.20
   H2O + Acyl-CoA → 2 H+ + CoA + Carboxylic acid  (cytosol)
   Genes: NZ_CP035385_1_1056288_1055437 or NZ_CP035385_1_1339438_1339839

21. 3-ketoacyl-CoA thiolase, EC 2.3.1.16
   CoA + 3-Oxostearoyl-CoA → H+ + Acetyl-CoA + Palmitoyl-CoA  (cytosol)
   Genes: NZ_CP035385_1_2227437_2228636 or NZ_CP035385_1_3798799_3797633

22. acyl-CoA oxidase (hexadecanoyl-CoA), peroxisomal, EC 1.3.3.6
   O2 + Palmitoyl-CoA → H2O2 + (2E)-Hexadecenoyl-CoA  (cytosol)

23. acyl-CoA oxidase (octadecanoyl-CoA), peroxisomal, EC 1.3.3.6
   H+ + O2 + strcoa → H2O2 + (2E)-Octadecenoyl-CoA  (cytosol)

24. acyl-CoA oxidase, EC 1.3.3.6
   O2 + Myristoyl-CoA → H2O2 + (2E)-Tetradecenoyl-CoA  (cytosol)

25. acyl-CoA oxidase (dodecanoyl-CoA), peroxisomal, EC 1.3.3.6
   O2 + Lauroyl-CoA → H2O2 + (2E)-Dodecenoyl-CoA  (cytosol)

26. acyl-CoA oxidase (decanoyl-CoA), peroxisomal, EC 1.3.3.6
   O2 + Decanoyl-CoA → H2O2 + (2E)-Decenoyl-CoA  (cytosol)

Genes: NZ_CP035385_1_2227437_2228636, NZ_CP035385_1_3798799_3797633, NZ_CP035385_1_2024501_2023371, NZ_CP035386_1_30281_29184, NZ_CP035385_1_1056288_1055437, NZ_CP035385_1_1339438_1339839